One subsystem of Serinicoccus-marinus (paromita98/RECONSTRUCTION-OF-GENOME-SCALE-METABOLIC-MODEL), a genome-scale metabolic model of Serinicoccus marinus: 3 reactions and 4 genes.

reaction | equation | compartment | EC | gene rule | PMID
O-acetyl-L-homoserine:methanethiol 3-amino-3-carboxypropyltransferase | MTTL + O-Acetyl-L-homoserine -> H+ + L-Methionine + Acetate | cytosol | 2.5.1.49 | NZ_CP043808_1_2848723_2850042 or NZ_CP043808_1_2942709_2941543 | -
O-acetyl-L-homoserine:hydrogen sulfide S-(3-amino-3-carboxypropyl)transferase | O-Acetyl-L-homoserine + H2S -> Acetate + Homocysteine | cytosol | 2.5.1.49 | NZ_CP043808_1_2848723_2850042 or NZ_CP043808_1_2942709_2941543 | -
O3-acetyl-L-serine:thiosulfate 2-amino-2-carboxyethyltransferase (reducing, L-cysteine-forming) | O-Acetyl-L-serine + H2S2O3 + trdrd -> H+ + Acetate + Sulfite + L-Cysteine + trdox | cytosol | 2.5.1.49 | NZ_CP043808_1_251513_252016 or NZ_CP043808_1_2848723_2850042 or NZ_CP043808_1_2893679_2892759 or NZ_CP043808_1_2942709_2941543 | -

Subsystem: S-methyl-5-thio-alpha-D-ribose 1-phosphate degradation III